One subsystem of Pantoea.dispersa_27_model (LanCong07/maize), a genome-scale metabolic model of Pantoea dispersa: 3 reactions and 1 gene.
The model file names no subsystems; reactions are grouped by the subsystem or pathway that their identifiers have in BiGG, VMH, KEGG or MetaCyc, so a group may be only a fragment of its pathway.

1. Chorismate mutase, EC 5.4.99.5
   Chorismate → Prephenate  (cytosol)

2. Prephenate dehydrogenase  NADP, EC 1.3.1.13
   Nicotinamide adenine dinucleotide phosphate + Prephenate → 3-(4-Hydroxyphenyl)pyruvate + CO2 + Nicotinamide adenine dinucleotide phosphate - reduced  (cytosol)

3. 3-dehydroquinate dehydratase, irreversible, EC 4.2.1.10
   3-Dehydroquinate → 3-Dehydroshikimate + H2O  (cytosol)
   Genes: bin2_fa_69

Subsystem: Tyrosine, Tryptophan, and Phenylalanine Metabolism